Sphingolipid metabolism in Bacillus cereus BAG4X2 1
Subsystem of AGORA2 Bacillus cereus BAG4X2 1, a genome-scale metabolic model of Bacillus cereus BAG4X2 1, version 2.01. It holds 6 reactions and 11 genes.

reaction | equation | compartment | EC | gene rule | PMID
N-Acetyl-D-galactosaminyl-(N-acetylneuraminyl)-D-galactosyl-D-glucosylceramide Hydrolase | N-Acetyl-D-galactosaminyl-1,4-beta-N-acetylneuraminyl-2,3-alpha-D- galactosyl-1,4-beta-D-glucosylceramide + H2O <-> N-acetylneuraminate + GA2 | cytosol | - | IEA_RS22310 or IEA_RS12970 | -
(N-Acetylneuraminyl)-D-galactosyl-D-glucosylceramide hydrolase | beta-D-Galactosyl-1,4-beta-D-glucosylceramide + N-acetylneuraminate <-> alpha-N-acetylneuraminosyl-(2->3)-beta-D-galactosyl-(1->4)-beta-D-glucosylceramide(1-) + H2O | cytosol | - | IEA_RS12970 or IEA_RS22310 | -
beta-D-Galactosyl-1,4-beta-D-glucosylceramide galactohydrolase | beta-D-Galactosyl-1,4-beta-D-glucosylceramide + H2O <-> D-Galactose + D-glucosyl-N-acylsphingosine | cytosol | - | IEA_RS24025 or IEA_RS24060 or IEA_RS16850 | -
beta-D-Galactosyl-1,4-beta-D-glucosylceramide galactohydrolase | beta-D-Galactosyl-1,4-beta-D-glucosylceramide + H2O <-> beta D-Galactose + D-glucosyl-N-acylsphingosine | cytosol | - | IEA_RS24060 or IEA_RS24025 or IEA_RS16850 | -
Sphingomyelin Phosphodiesterase | H2O + sphingomyelin betaine -> choline phosphate(1-) + N-acylsphingosine + H+ | cytosol | 3.1.4.12 | WP_002038889.1 or WP_000748632.1 or IEA_RS14180 or IEA_RS07425 or WP_001075251.1 or IEA_RS09805 | -
Sialidase, Cytosol (Neu2) | N-acetylneuraminosyl-D-galactosyl-N-acetyl-D-galactosaminyl-(N-acetylneuraminosyl)-D-galactosyl-D-glucosylceramide dianion + H2O -> N-acetylneuraminate + ganglioside GM1 | cytosol | - | IEA_RS22310 or IEA_RS12970 | -

Genes: IEA_RS22310, IEA_RS12970, IEA_RS24025, IEA_RS24060, IEA_RS16850, WP_002038889.1, WP_000748632.1, IEA_RS14180, IEA_RS07425, WP_001075251.1, IEA_RS09805